Cardiolipin Biosynthesis CL(18:4(6Z,9Z,12Z,15Z)/20:2(11Z,14Z)/18:2(9Z,12Z)/18:1(9Z)) (SMP0246491)

Organism: Homo sapiens
Category: Metabolite Pathway / Metabolic

Reactions among these elements:
1. Dihydroxyacetone phosphate + NADH => Glycerol 3-phosphate + NAD; enzyme: Glycerol-3-phosphate dehydrogenase [NAD(+)], cytoplasmic (GPD1)
2. Stearidonoyl-CoA + Glycerol 3-phosphate => Coenzyme A + LysoPA(18:4(6Z,9Z,12Z,15Z)/0:0); enzyme: Glycerol-3-phosphate acyltransferase (GPAM)
3. LysoPA(18:4(6Z,9Z,12Z,15Z)/0:0) + Eicosadienoyl-CoA => Coenzyme A + PA(18:4(6Z,9Z,12Z,15Z)/20:2(11Z,14Z)); enzyme: 1-Acyl-sn-glycerol-3-phosphate acyltransferase epsilon

Proteins:
Glycerol-3-phosphate dehydrogenase [NAD(+)], cytoplasmic (GPD1, P21695); 1-Acyl-sn-glycerol-3-phosphate acyltransferase epsilon (AGPAT5, Q9NUQ2); Phosphatidate cytidylyltransferase 2 (CDS2, O95674); CDP-diacylglycerol--glycerol-3-phosphate 3-phosphatidyltransferase, mitochondrial (PGS1, Q32NB8); Phosphatidylglycerophosphatase and protein-tyrosine phosphatase 1 (PTPMT1, Q8WUK0); Cardiolipin synthase (CRLS1, Q9UJA2); Glycerol-3-phosphate acyltransferase

Genes in the diagram:
GPAM

Metabolites:
CDP-DG(18:2(9Z,12Z)/18:1(9Z)); Coenzyme A; Cytidine monophosphate; Cytidine triphosphate; Dihydroxyacetone phosphate; Eicosadienoyl-CoA; Glycerol 3-phosphate; Hydrogen Ion; LysoPA(18:4(6Z,9Z,12Z,15Z)/0:0); NAD; NADH; PA(18:4(6Z,9Z,12Z,15Z)/20:2(11Z,14Z)); PG(16:0/16:0); Phosphate; Pyrophosphate; Stearidonoyl-CoA; Water

Description:
Cardiolipin (CL) is an important component of the inner mitochondrial membrane where it constitutes about 20% of the total lipid composition. It is essential for the optimal function of numerous enzymes that are involved in mitochondrial energy metabolism (Wikipedia). Cardiolipin biosynthesis occurs mainly in the mitochondria, but there also exists an alternative synthesis route for CDP-diacylglycerol that takes place in the endoplasmic reticulum. This second route may supplement this pathway. All membrane-localized enzymes are coloured dark green in the image. First, dihydroxyacetone phosphate (or glycerone phosphate) from glycolysis is used by the cytosolic enzyme glycerol-3-phosphate dehydrogenase [NAD(+)] to synthesize sn-glycerol 3-phosphate. Second, the mitochondrial outer membrane enzyme glycerol-3-phosphate acyltransferase esterifies an acyl-group to the sn-1 position of sn-glycerol 3-phosphate to form 1-acyl-sn-glycerol 3-phosphate (lysophosphatidic acid or LPA). Third, the enzyme 1-acyl-sn-glycerol-3-phosphate acyltransferase converts LPA into phosphatidic acid (PA or 1,2-diacyl-sn-glycerol 3-phosphate) by esterifying an acyl-group to the sn-2 position of the glycerol backbone. PA is then transferred to the inner mitochondrial membrane to continue cardiolipin synthesis. Fourth, magnesium-dependent phosphatidate cytidylyltransferase catalyzes the conversion of PA into CDP-diacylglycerol. Fifth, CDP-diacylglycerol--glycerol-3-phosphate 3-phosphatidyltransferase synthesizes phosphatidylglycerophosphate (PGP). Sixth, phosphatidylglycerophosphatase and protein-tyrosine phosphatase dephosphorylates PGP to form phosphatidylglycerol (PG). Last, cardiolipin synthase catalyzes the synthesis of cardiolipin by transferring a phosphatidyl group from a second CDP-diacylglycerol to PG. It requires a divalent metal cation cofactor.

References:
PMID 16678169, PMID 21173190, PMID 22409430, PMID 18238778, PMID 16460752, PMID 24549054, PMID 7772607, PMID 14702039, PMID 17974005